AGORA 1.03 Blautia hansenii VPI C7-24, DSM 20583: Cell wall biosynthesis
Organism: Blautia hansenii VPI C7-24, DSM 20583
21 reactions and 17 genes.

1. glucosamine-1-phosphate N-acetyltransferase (G1PACT), EC 2.3.1.157, 2.3.1.4
   Acetyl-CoA + D-Glucosamine 1-phosphate => N-Acetyl-D-glucosamine 1-phosphate + Coenzyme A + proton  (cytosol)
   Genes: 537007.6.peg.1450 or 537007.6.peg.1455

2. glutamine synthetase (uaaAgld) (GLNSP1), EC 6.3.1.2
   ATP + Ammonium + Undecaprenyl-diphospho-N-acetylmuramoyl-(N-acetylglucosamine)-L-alanyl-D-glutamyl-L-lysyl-D-alanyl-D-alanine => ADP + proton + hydrogenphosphate + Undecaprenyl-diphospho-N-acetylmuramoyl-(N-acetylglucosamine)-L-alanyl-D-glutaminyl-L-lysyl-D-alanyl-D-alanine  (cytosol)
   Genes: 537007.6.peg.712

3. Hexadecanoyl(palmitoyl)-glycerol-3-phosphate O-acyltransferase (HDG3PACT)
   Glycerol 3-phosphate + fa6coa,Iso-C16:0 CoA Isohexadecanoyl-CoA <=> 1-hexadecanoyl-sn-glycerol 3-phosphate + Coenzyme A  (cytosol)
   Genes: (537007.6.peg.1540 and 537007.6.peg.1590) or (537007.6.peg.1540 and 537007.6.peg.928)

4. phosphoglucosamine mutase (PGAMT), EC 5.4.2.10
   D-Glucosamine 1-phosphate <=> D-Glucosamine 6-phosphate  (cytosol)
   Genes: 537007.6.peg.2684

5. Stearoyl-glycerol-3-phosphate O-acyltransferase (SGAT)
   Glycerol 3-phosphate + Stearoyl-CoA (n-C18:0CoA) => 1-octadecanoyl-sn-glycerol 3-phosphate + Coenzyme A  (cytosol)
   Genes: (537007.6.peg.1540 and 537007.6.peg.1590) or (537007.6.peg.1540 and 537007.6.peg.928)

6. Tetradecanoyl-CoA(myristoyl)-glycerol-3-phosphate O-acyltransferase (TDG3PACT)
   Glycerol 3-phosphate + Tetradecanoyl-CoA (n-C14:0CoA) <=> 1-tetradecanoyl-sn-glycerol 3-phosphate + Coenzyme A  (cytosol)
   Genes: (537007.6.peg.1540 and 537007.6.peg.1590) or (537007.6.peg.1540 and 537007.6.peg.928)

7. Minor teichoic acid synthesis (n=30) (TECA4S)
   Water + 30 UDP-N-acetyl-D-galactosamine(2-) + 30 UDPglucose <=> minor teichoic acid (acetylgalactosamine glucose phosphate, n=30) + 30 UDP + 30 UMP  (cytosol)

8. UDP-N-acetylenolpyruvoylglucosamine reductase (UAPGR), EC 1.3.1.98
   proton + Nicotinamide adenine dinucleotide phosphate - reduced + UDP-N-acetyl-3-O-(1-carboxyvinyl)-D-glucosamine => Nicotinamide adenine dinucleotide phosphate + UDP-N-acetylmuramate  (cytosol)
   Genes: 537007.6.peg.1863

9. UDP-N-acetylmuramoyl-L-alanine synthetase (UAMAS), EC 6.3.2.8
   L-alanine + ATP + UDP-N-acetylmuramate => ADP + proton + hydrogenphosphate + UDP-N-acetylmuramoyl-L-alanine  (cytosol)
   Genes: 537007.6.peg.2262

10. UDP-N-acetylmuramoyl-L-alanyl-D-glutamate synthetase (UAMAGS), EC 6.3.2.9
   ATP + D-Glutamate + UDP-N-acetylmuramoyl-L-alanine => ADP + proton + hydrogenphosphate + UDP-N-acetylmuramoyl-L-alanyl-D-glutamate  (cytosol)
   Genes: 537007.6.peg.2617

11. UDP-N-acetylmuramoyl-L-alanyl-D-glutamyl-meso-2,6-diaminopimelate synthetase (UAAGDS), EC 6.3.2.13
   meso-2,6-Diaminoheptanedioate + ATP + UDP-N-acetylmuramoyl-L-alanyl-D-glutamate => ADP + proton + hydrogenphosphate + UDP-N-acetylmuramoyl-L-alanyl-D-gamma-glutamyl-meso-2,6-diaminopimelate  (cytosol)
   Genes: 537007.6.peg.1033

12. UDP-N-acetylmuramoyl-L-alanyl-D-glutamyl-meso-2,6-diaminopimeloyl-D-alanyl-D-alanine synthetase (UGMDDS), EC 6.3.2.10
   D-Alanyl-D-alanine + ATP + UDP-N-acetylmuramoyl-L-alanyl-D-gamma-glutamyl-meso-2,6-diaminopimelate => ADP + proton + hydrogenphosphate + UDP-N-acetylmuramoyl-L-alanyl-D-glutamyl-meso-2,6-diaminopimeloyl-D-alanyl-D-alanine  (cytosol)
   Genes: 537007.6.peg.238

13. phospho-N-acetylmuramoyl-pentapeptide-transferase (meso-2,6-diaminopimelate) (PAPPT3), EC 2.7.8.13
   Undecaprenyl phosphate + UDP-N-acetylmuramoyl-L-alanyl-D-glutamyl-meso-2,6-diaminopimeloyl-D-alanyl-D-alanine => Undecaprenyl-diphospho-N-acetylmuramoyl-L-alanyl-D-glutamyl-meso-2,6-diaminopimeloyl-D-alanyl-D-alanine + UMP  (cytosol)
   Genes: 537007.6.peg.2618

14. UDP-N-acetylglucosamine-N-acetylmuramyl-(pentapeptide)pyrophosphoryl-undecaprenol N-acetylglucosamine transferase (UAGPT3), EC 2.4.1.227
   UDP-N-acetyl-alpha-D-glucosamine(2-) + Undecaprenyl-diphospho-N-acetylmuramoyl-L-alanyl-D-glutamyl-meso-2,6-diaminopimeloyl-D-alanyl-D-alanine => proton + Undecaprenyl-diphospho-N-acetylmuramoyl-(N-acetylglucosamine)-L-ala-D-glu-meso-2,6-diaminopimeloyl-D-ala-D-ala + UDP  (cytosol)
   Genes: 537007.6.peg.662

15. glutamine synthetase (uaagmda) (GLNSP3), EC 6.3.1.2
   ATP + Ammonium + Undecaprenyl-diphospho-N-acetylmuramoyl-(N-acetylglucosamine)-L-ala-D-glu-meso-2,6-diaminopimeloyl-D-ala-D-ala => ADP + proton + hydrogenphosphate + Undecaprenyl-diphospho-N-acetylmuramoyl-(N-acetylglucosamine)-L-alanyl-D-glutaminyl-meso-2,6-diaminopimeloyl-D-alanyl-D-alanine  (cytosol)
   Genes: 537007.6.peg.712

16. Peptidoglycan subunit synthesis (PEPGLY)
   Peptidoglycan polymer (n-1 subunits) + proton + Undecaprenyl-diphospho-N-acetylmuramoyl-(N-acetylglucosamine)-L-ala-D-glu-meso-2,6-diaminopimeloyl-D-ala-D-ala => Peptidoglycan polymer (n subunits) + carbon dioxide + Undecaprenyl diphosphate  (cytosol)
   Genes: 537007.6.peg.800

17. undecaprenyl-diphosphatase (UDCPDP)
   Water + Undecaprenyl diphosphate => proton + hydrogenphosphate + Undecaprenyl phosphate  (cytosol)
   Genes: 537007.6.peg.2844 or 537007.6.peg.305

18. phospho-N-acetylmuramoyl-pentapeptide-transferase (gamma-glutamate) (PAPPT2), EC 2.7.8.13
   UDP-N-acetylmuramoyl-L-alanyl-gamma-D-glutamyl-L-lysyl-D-alanyl-D-alanine + Undecaprenyl phosphate => Undecaprenyl-diphospho-N-acetylmuramoyl-L-alanyl-gamma-D-glutamyl-L-lysyl-D-alanyl-D-alanine + UMP  (cytosol)
   Genes: 537007.6.peg.2618

19. UDP-N-acetylglucosamine-N-acetylmuramyl-(pentapeptide)pyrophosphoryl-undecaprenol N-acetylglucosamine transferase (UAGPT2), EC 2.4.1.227
   Undecaprenyl-diphospho-N-acetylmuramoyl-L-alanyl-gamma-D-glutamyl-L-lysyl-D-alanyl-D-alanine + UDP-N-acetyl-alpha-D-glucosamine(2-) => proton + Undecaprenyl-diphospho-N-acetylmuramoyl-(N-acetylglucosamine)-L-alanyl-gamma-D-glutamyl-L-lysyl-D-alanyl-D-alanine + UDP  (cytosol)
   Genes: 537007.6.peg.662

20. glutamine synthetase (uaaGgla) (GLNSP2), EC 6.3.1.2, 6.3.5.-
   ATP + Ammonium + Undecaprenyl-diphospho-N-acetylmuramoyl-(N-acetylglucosamine)-L-alanyl-gamma-D-glutamyl-L-lysyl-D-alanyl-D-alanine => ADP + proton + hydrogenphosphate + Undecaprenyl-diphospho-N-acetylmuramoyl-(N-acetylglucosamine)-L-alanyl-D-isoglutaminyl-L-lysyl-D-alanyl-D-alanine  (cytosol)
   Genes: 537007.6.peg.712

21. Undecaprenyl diphosphate synthase (UDCPDPS), EC 2.5.1, 2.5.1.31, 2.5.1.
   Farnesyl diphosphate + 8 Isopentenyl diphosphate => 8 Diphosphate + Undecaprenyl diphosphate  (cytosol)